One subsystem of Bacillus_sp._bc15 (ranjanpornl/smetana_tests), a genome-scale metabolic model of Bacillus sp. bc15: 29 reactions.
The model file names no subsystems; reactions are grouped by the subsystem or pathway that their identifiers have in BiGG, VMH, KEGG or MetaCyc, so a group may be only a fragment of its pathway.

1. 3 hydroxyacyl CoA dehydratase  3 hydroxy  6Z  octadecenyl CoA
   S 3 hydroxy 6Z octadecenyl CoA <=> H2O + Trans cis octadeca 2 6 dienoyl CoA  (cytosol)

2. Acyl CoA dehydrogenase  petroselenyl CoA
   Flavin adenine dinucleotide oxidized + Petroselenic coenzyme A + 2 H+ <=> Flavin adenine dinucleotide reduced + Trans cis octadeca 2 6 dienoyl CoA  (cytosol)

3. 3 hydroxyacyl CoA dehydratase  3 hydroxy  4Z  hexadecenyl CoA
   S 3 hydroxy 4Z hexadecenyl CoA <=> H2O + Trans cis hexadeca 2 4 dienoyl CoA  (cytosol)

4. Acyl CoA dehydrogenase  cis hexadec 4 enoyl CoA
   Flavin adenine dinucleotide oxidized + Cis hexadec 4 enoyl CoA + H+ <=> Flavin adenine dinucleotide reduced + Trans cis hexadeca 2 4 dienoyl CoA  (cytosol)

5. Fatty acid CoA ligase  petroselenic acid transport via vectoral Co A coupling
   ATP [cytosol] + Coenzyme A [cytosol] + H+ [periplasm] + Petroselaidic acid [periplasm] => AMP [cytosol] + H+ [cytosol] + Diphosphate [cytosol] + Petroselenic coenzyme A [cytosol]

6. FAD_1
   Coenzyme A + Flavin adenine dinucleotide oxidized + Nicotinamide adenine dinucleotide + Octacosanoyl-CoA + 2 H+ => Acetyl-CoA + Flavin adenine dinucleotide reduced + Hexsanoyl-CoA + Nicotinamide adenine dinucleotide - reduced  (cytosol)

7. FAD_2
   Coenzyme A + Flavin adenine dinucleotide oxidized + Hexsanoyl-CoA + Nicotinamide adenine dinucleotide + 2 H+ => Acetyl-CoA + Flavin adenine dinucleotide reduced + Nicotinamide adenine dinucleotide - reduced + Tetsanoyl-CoA  (cytosol)

8. FAD_3
   Coenzyme A + Flavin adenine dinucleotide oxidized + Nicotinamide adenine dinucleotide + Tetsanoyl-CoA + 2 H+ => Acetyl-CoA + Docosanoyl-CoA + Flavin adenine dinucleotide reduced + Nicotinamide adenine dinucleotide - reduced  (cytosol)

9. FAD_4
   Coenzyme A + Docosanoyl-CoA + Flavin adenine dinucleotide oxidized + Nicotinamide adenine dinucleotide + 2 H+ => Acetyl-CoA + 1-eicosanoyl-CoA + Flavin adenine dinucleotide reduced + Nicotinamide adenine dinucleotide - reduced  (cytosol)

10. FAD_5
   Coenzyme A + 1-eicosanoyl-CoA + Flavin adenine dinucleotide oxidized + Nicotinamide adenine dinucleotide + 2 H+ => Acetyl-CoA + Flavin adenine dinucleotide reduced + Nicotinamide adenine dinucleotide - reduced + Octadecanoyl-CoA  (cytosol)

11. FAD_6
   Coenzyme A + Flavin adenine dinucleotide oxidized + Nicotinamide adenine dinucleotide + Octadecanoyl-CoA + 2 H+ => Acetyl-CoA + Flavin adenine dinucleotide reduced + Hexadecanoyl-CoA + Nicotinamide adenine dinucleotide - reduced  (cytosol)

12. FAD_7
   Coenzyme A + Flavin adenine dinucleotide oxidized + Hexadecanoyl-CoA + Nicotinamide adenine dinucleotide + 2 H+ => Acetyl-CoA + Flavin adenine dinucleotide reduced + Nicotinamide adenine dinucleotide - reduced + Tetradecanoyl-CoA (n-C14:0CoA)  (cytosol)

13. 3 hydroxyacyl CoA dehydrogenase  3 oxo  6Z  octadecenyl CoA
   S 3 hydroxy 6Z octadecenyl CoA + Nicotinamide adenine dinucleotide => 3 oxo 6Z octadecenyl CoA + H+ + Nicotinamide adenine dinucleotide - reduced  (cytosol)

14. Acetyl CoA C acyltransferase  cis hexadec 4 enoyl CoA
   3 oxo 6Z octadecenyl CoA + Coenzyme A => Acetyl-CoA + Cis hexadec 4 enoyl CoA  (cytosol)

15. 3 hydroxyacyl CoA dehydrogenase  3 oxo  4Z  hexadecenyl CoA
   S 3 hydroxy 4Z hexadecenyl CoA + Nicotinamide adenine dinucleotide => 3 oxo 4Z hexadecenyl CoA + H+ + Nicotinamide adenine dinucleotide - reduced  (cytosol)

16. Acetyl CoA C acyltransferase  cis tetradec 2 enoyl CoA
   3 oxo 4Z hexadecenyl CoA + Coenzyme A => Acetyl-CoA + Cis tetradec 2 enoyl CoATetradecenoyl CoA n C141 2Z CoA  (cytosol)

17. Cis trans enoyl CoA isomerase  cis tetradec 2 enoyl CoA
   Cis tetradec 2 enoyl CoATetradecenoyl CoA n C141 2Z CoA <=> Trans-Tetradec-2-enoyl-CoA  (cytosol)

18. Triacylglycerol lipase  extracellular hexadecanoate
   H2O + Triacylglycerol hexadecanoate => 1,2-Diacyl-sn-glycerol (dihexadecanoyl, n-C16:0) + H+ + Hexadecanoate (n-C16:0)  (extracellular space)

19. Diacyl sn glycerol lipase  extracellular hexadecanoate
   1,2-Diacyl-sn-glycerol (dihexadecanoyl, n-C16:0) + H2O => 1 Acyl sn glycerol hexadecanoate + H+ + Hexadecanoate (n-C16:0)  (extracellular space)

20. Acylglycerol lipase  extracellular hexadecanoate
   1 Acyl sn glycerol hexadecanoate + H2O => Glycerol + H+ + Hexadecanoate (n-C16:0)  (extracellular space)

21. Triacylglycerol lipase  extracellular octadecanoate
   H2O + Triacylglycerol octadecanoate => 1,2-Diacyl-sn-glycerol (dioctadecanoyl, n-C18:0) + H+ + Octadecanoate (n-C18:0)  (extracellular space)

22. Diacyl sn glycerol lipase  extracellular octadecanoate
   1,2-Diacyl-sn-glycerol (dioctadecanoyl, n-C18:0) + H2O => 1 Acyl sn glycerol octadecanoate + H+ + Octadecanoate (n-C18:0)  (extracellular space)

23. Acylglycerol lipase  extracellular octadecanoate
   1 Acyl sn glycerol octadecanoate + H2O => Glycerol + H+ + Octadecanoate (n-C18:0)  (extracellular space)

24. Triacylglycerol lipase  extracellular nC181d9
   H2O + Triacylglycerol nC181d9 => 1 2 Diacyl sn glycerol nC181d9 + H+ + Octadecenoate (n-C18:1)  (extracellular space)

25. Diacyl sn glycerol lipase  extracellular nC181d9
   1 2 Diacyl sn glycerol nC181d9 + H2O => 1 Acyl sn glycerol nC181d9 + H+ + Octadecenoate (n-C18:1)  (extracellular space)

26. Acylglycerol lipase  extracellular nC181d9
   1 Acyl sn glycerol nC181d9 + H2O => Glycerol + H+ + Octadecenoate (n-C18:1)  (extracellular space)

27. Triacylglycerol lipase  extracellular nC181d9d12
   H2O + Triacylglycerol nC182d9d12 => 1 2 Diacyl sn glycerol nC182d9d12 + H+ + Linoleic acid (all cis C18:2) n-6  (extracellular space)

28. Diacyl sn glycerol lipase  extracellular nC181d9d12
   1 2 Diacyl sn glycerol nC182d9d12 + H2O => 1 Acyl sn glycerol nC182d9d12 + H+ + Linoleic acid (all cis C18:2) n-6  (extracellular space)

29. Acylglycerol lipase  extracellular nC181d9d12
   1 Acyl sn glycerol nC182d9d12 + H2O => Glycerol + H+ + Linoleic acid (all cis C18:2) n-6  (extracellular space)

Subsystem: Fatty Acid Metabolism